A KEGG organism pathway
Organism: Methylobacterium phyllosphaerae (Prokaryotes > Bacteria > Alphaproteobacteria > Methylobacterium)
Projected from a reference pathway through KEGG orthologs, so not all of it need apply to this organism.

## Reaction sequence 1
1) D-Fructose 6-phosphate => D-Glucosamine 6-phosphate. L-Glutamine + D-Fructose 6-phosphate <=> L-Glutamate + D-Glucosamine 6-phosphate (R00768, EC 2.6.1.16). Catalysed by glutamine---fructose-6-phosphate transaminase (isomerizing): MCBMB27_02037.
2) D-Glucosamine 6-phosphate => alpha-D-Glucosamine 1-phosphate. alpha-D-Glucosamine 1-phosphate <=> D-Glucosamine 6-phosphate (R02060, EC 5.4.2.10). Catalysed by phosphoglucosamine mutase: MCBMB27_03857.
3) alpha-D-Glucosamine 1-phosphate => N-Acetyl-alpha-D-glucosamine 1-phosphate. Acetyl-CoA + alpha-D-Glucosamine 1-phosphate <=> CoA + N-Acetyl-alpha-D-glucosamine 1-phosphate (R05332, EC 2.3.1.157). Catalysed by bifunctional UDP-N-acetylglucosamine pyrophosphorylase / glucosamine-1-phosphate N-acetyltransferase: MCBMB27_02038.
4) N-Acetyl-alpha-D-glucosamine 1-phosphate => UDP-N-acetyl-alpha-D-glucosamine. UTP + N-Acetyl-alpha-D-glucosamine 1-phosphate <=> Diphosphate + UDP-N-acetyl-alpha-D-glucosamine (R00416, EC 2.7.7.23). Catalysed by bifunctional UDP-N-acetylglucosamine pyrophosphorylase / glucosamine-1-phosphate N-acetyltransferase: MCBMB27_02038.
5) UDP-N-acetyl-alpha-D-glucosamine => UDP-N-acetyl-3-(1-carboxyvinyl)-D-glucosamine. Phosphoenolpyruvate + UDP-N-acetyl-alpha-D-glucosamine <=> UDP-N-acetyl-3-(1-carboxyvinyl)-D-glucosamine + Orthophosphate (R00660, EC 2.5.1.7). Catalysed by UDP-N-acetylglucosamine 1-carboxyvinyltransferase: MCBMB27_02994.
6) UDP-N-acetyl-3-(1-carboxyvinyl)-D-glucosamine => UDP-N-acetylmuramate. UDP-N-acetylmuramate + NAD+ <=> UDP-N-acetyl-3-(1-carboxyvinyl)-D-glucosamine + NADH + H+ (R03191, EC 1.3.1.98). Catalysed by UDP-N-acetylmuramate dehydrogenase: MCBMB27_01970. Alternatively: UDP-N-acetylmuramate + NADP+ <=> UDP-N-acetyl-3-(1-carboxyvinyl)-D-glucosamine + NADPH + H+ (R03192, EC 1.3.1.98). Catalysed by UDP-N-acetylmuramate dehydrogenase: MCBMB27_01970.

## Reaction sequence 2
1) D-Glucose 1-phosphate => dTDP-glucose. dTTP + D-Glucose 1-phosphate <=> Diphosphate + dTDP-glucose (R02328, EC 2.7.7.24). Catalysed by glucose-1-phosphate thymidylyltransferase: MCBMB27_01992.
2) dTDP-glucose => dTDP-4-oxo-6-deoxy-D-glucose. dTDP-glucose <=> dTDP-4-oxo-6-deoxy-D-glucose + H2O (R06513, EC 4.2.1.46). Catalysed by dTDP-glucose 4,6-dehydratase: MCBMB27_01994.
3) dTDP-4-oxo-6-deoxy-D-glucose <=> dTDP-4-dehydro-beta-L-rhamnose (R06514, EC 5.1.3.13). Catalysed by dTDP-4-dehydrorhamnose 3,5-epimerase: MCBMB27_01995.
4) dTDP-4-dehydro-beta-L-rhamnose => dTDP-L-rhamnose. dTDP-L-rhamnose + NADP+ <=> dTDP-4-dehydro-beta-L-rhamnose + NADPH + H+ (R02777, EC 1.1.1.133). Catalysed by dTDP-4-dehydrorhamnose reductase: MCBMB27_01993.

## Reaction sequence 3
1) alpha-D-Glucose => alpha-D-Glucose 6-phosphate. ATP + alpha-D-Glucose <=> ADP + alpha-D-Glucose 6-phosphate (R01786, EC 2.7.1.2). Catalysed by glucokinase: MCBMB27_04795.
2) alpha-D-Glucose 6-phosphate => D-Glucose 1-phosphate. D-Glucose 1-phosphate <=> alpha-D-Glucose 6-phosphate (R00959, EC 5.4.2.2). Catalysed by phosphoglucomutase: MCBMB27_01368.
3) D-Glucose 1-phosphate => UDP-glucose. UTP + D-Glucose 1-phosphate <=> Diphosphate + UDP-glucose (R00289, EC 2.7.7.9). Catalysed by UTP--glucose-1-phosphate uridylyltransferase: MCBMB27_05023.

## Reaction sequence 4
1) D-Fructose 6-phosphate <=> D-Mannose 6-phosphate. D-Mannose 6-phosphate <=> D-Fructose 6-phosphate (R00772, EC 5.3.1.8). Catalysed by mannose-1-phosphate guanylyltransferase / mannose-6-phosphate isomerase: MCBMB27_00800, MCBMB27_04584.
2) D-Mannose 6-phosphate <=> D-Mannose 1-phosphate (R01818, EC 5.4.2.8). Catalysed by phosphomannomutase: MCBMB27_00818.
3) D-Mannose 1-phosphate => GDP-mannose. GTP + D-Mannose 1-phosphate <=> Diphosphate + GDP-mannose (R00885, EC 2.7.7.13). Catalysed by mannose-1-phosphate guanylyltransferase / mannose-6-phosphate isomerase: MCBMB27_00800, MCBMB27_04584.

## Reaction sequence 5
1) GDP-mannose => GDP-4-dehydro-6-deoxy-D-mannose. GDP-mannose <=> GDP-4-dehydro-6-deoxy-D-mannose + H2O (R00888, EC 4.2.1.47). Catalysed by GDPmannose 4,6-dehydratase: MCBMB27_00802, MCBMB27_05156.
2) GDP-4-dehydro-6-deoxy-D-mannose => GDP-6-deoxy-D-mannose. GDP-6-deoxy-D-mannose + NAD+ <=> GDP-4-dehydro-6-deoxy-D-mannose + NADH + H+ (R03397, EC 1.1.1.281). Catalysed by GDP-4-dehydro-6-deoxy-D-mannose reductase: MCBMB27_00644, MCBMB27_00801, MCBMB27_02951. Alternatively: GDP-6-deoxy-D-mannose + NADP+ <=> GDP-4-dehydro-6-deoxy-D-mannose + NADPH + H+ (R03399, EC 1.1.1.281). Catalysed by GDP-4-dehydro-6-deoxy-D-mannose reductase: MCBMB27_00644, MCBMB27_00801, MCBMB27_02951.

## Reaction sequence 6
1) UDP-glucose => UDP-glucuronate. UDP-glucose + H2O + 2 NAD+ <=> UDP-glucuronate + 2 NADH + 2 H+ (R00286, EC 1.1.1.22). Catalysed by UDPglucose 6-dehydrogenase: MCBMB27_00548.
2) UDP-glucuronate <=> UDP-D-galacturonate (R01385, EC 5.1.3.6). Catalysed by UDP-glucuronate 4-epimerase: MCBMB27_00259.

## Reaction sequence 7 (genes listed for only part of it)
1) D-Ribulose 5-phosphate => D-Arabinose 5-phosphate. D-Arabinose 5-phosphate <=> D-Ribulose 5-phosphate (R01530, EC 5.3.1.13). Catalysed by arabinose-5-phosphate isomerase: MCBMB27_03846.
2) D-Arabinose 5-phosphate => 3-Deoxy-D-manno-octulosonate 8-phosphate. 3-Deoxy-D-manno-octulosonate 8-phosphate + Orthophosphate <=> Phosphoenolpyruvate + D-Arabinose 5-phosphate + H2O (R03254, EC 2.5.1.55). Catalysed by 2-dehydro-3-deoxyphosphooctonate aldolase (KDO 8-P synthase): MCBMB27_00575.
3) 3-Deoxy-D-manno-octulosonate 8-phosphate => 3-Deoxy-D-manno-octulosonate. Reaction R03350. No gene is listed for this step.
4) 3-Deoxy-D-manno-octulosonate => CMP-3-deoxy-D-manno-octulosonate. CTP + 3-Deoxy-D-manno-octulosonate <=> Diphosphate + CMP-3-deoxy-D-manno-octulosonate (R03351, EC 2.7.7.38). Catalysed by 3-deoxy-manno-octulosonate cytidylyltransferase (CMP-KDO synthetase): MCBMB27_03131.

## Reaction sequence 8 (genes listed for only part of it)
1) 1,6-Anhydro-N-acetyl-beta-muramate => N-Acetylmuramic acid 6-phosphate. ATP + 1,6-Anhydro-N-acetyl-beta-muramate + H2O <=> ADP + N-Acetylmuramic acid 6-phosphate (R12755, EC 2.7.1.170). Catalysed by anhydro-N-acetylmuramic acid kinase: MCBMB27_02202.
2) N-Acetylmuramic acid 6-phosphate => N-Acetylmuramate. Reaction R11785. No gene is listed for this step.
3) N-Acetylmuramate => N-Acetylmuramic acid alpha-1-phosphate. N-Acetylmuramate + ATP <=> N-Acetylmuramic acid alpha-1-phosphate + ADP (R11024, EC 2.7.1.221). Catalysed by N-acetylmuramate 1-kinase: MCBMB27_04047.
4) N-Acetylmuramic acid alpha-1-phosphate => UDP-N-acetylmuramate. N-Acetylmuramic acid alpha-1-phosphate + UTP <=> UDP-N-acetylmuramate + Diphosphate (R11025, EC 2.7.7.99). Catalysed by N-acetyl-alpha-D-muramate 1-phosphate uridylyltransferase: MCBMB27_04048.

## Reaction sequence 9 (genes listed for only part of it)
1) Sedoheptulose 7-phosphate <=> D-glycero-alpha-D-manno-Heptose 7-phosphate (R09769, EC 5.3.1.28). Catalysed by D-sedoheptulose 7-phosphate isomerase: MCBMB27_00829.
2) D-glycero-alpha-D-manno-Heptose 7-phosphate => D-glycero-alpha-D-manno-Heptose 1,7-bisphosphate. D-glycero-alpha-D-manno-Heptose 7-phosphate + ATP <=> D-glycero-alpha-D-manno-Heptose 1,7-bisphosphate + ADP (R09770, EC 2.7.1.168). Catalysed by D-glycero-alpha-D-manno-heptose-7-phosphate kinase: MCBMB27_00831.
3) D-glycero-alpha-D-manno-Heptose 1,7-bisphosphate => D-glycero-alpha-D-manno-Heptose 1-phosphate. Reaction R09771. No gene is listed for this step.
4) D-glycero-alpha-D-manno-Heptose 1-phosphate => GDP-D-glycero-alpha-D-manno-heptose. Reaction R09772. No gene is listed for this step.

## Reaction sequence 10 (genes listed for only part of it)
1) UDP-N-acetyl-alpha-D-glucosamine => UDP-N-acetyl-2-amino-2-deoxy-D-glucuronate. UDP-N-acetyl-alpha-D-glucosamine + 2 NAD+ + H2O <=> UDP-N-acetyl-2-amino-2-deoxy-D-glucuronate + 2 NADH + 2 H+ (R00421, EC 1.1.1.136). Catalysed by UDP-N-acetyl-D-glucosamine/UDP-N-acetyl-D-galactosamine dehydrogenase: MCBMB27_00754.
2) UDP-N-acetyl-2-amino-2-deoxy-D-glucuronate <=> UDP-N-acetyl-D-galactosaminuronic acid. Reaction R08706. No gene is listed for this step.
3) From the substrate of step 1: UDP-N-acetyl-alpha-D-glucosamine <=> UDP-N-acetyl-D-galactosamine. Reaction R00418. No gene is listed for this step.
4) UDP-N-acetyl-D-galactosamine => UDP-N-acetyl-D-galactosaminuronic acid. UDP-N-acetyl-D-galactosamine + 2 NAD+ + H2O <=> UDP-N-acetyl-D-galactosaminuronic acid + 2 NADH + 2 H+ (R06894, EC 1.1.1.-). Catalysed by UDP-N-acetyl-D-glucosamine/UDP-N-acetyl-D-galactosamine dehydrogenase: MCBMB27_00754.

## Further reactions
- Sedoheptulose 7-phosphate <=> D-glycero-beta-D-manno-Heptose 7-phosphate (R05645, EC 5.3.1.28). Catalysed by D-sedoheptulose 7-phosphate isomerase: MCBMB27_00829.
- GDP-4-dehydro-6-deoxy-D-mannose => GDP-L-fucose. GDP-L-fucose + NADP+ <=> GDP-4-dehydro-6-deoxy-D-mannose + NADPH + H+ (R05692, EC 1.1.1.271). Catalysed by GDP-L-fucose synthase: MCBMB27_00803, MCBMB27_00823, MCBMB27_02285.
- UDP-glucose <=> UDP-alpha-D-galactose (R00291, EC 5.1.3.2). Catalysed by UDP-glucose 4-epimerase: MCBMB27_00766, MCBMB27_05022.
- alpha-D-Glucose 6-phosphate <=> D-Fructose 6-phosphate (R13199, EC 5.3.1.9). Catalysed by transaldolase / glucose-6-phosphate isomerase: MCBMB27_01922.
- N-Acetyl-D-glucosamine => N-Acetyl-alpha-D-glucosamine 1-phosphate. N-Acetyl-D-glucosamine + ATP <=> N-Acetyl-alpha-D-glucosamine 1-phosphate + ADP (R08968, EC 2.7.1.162, 2.7.1.-). Catalysed by N-acetylmuramate 1-kinase: MCBMB27_04047.
- D-Fructose => D-Fructose 6-phosphate. ATP + D-Fructose <=> ADP + D-Fructose 6-phosphate (R00760, EC 2.7.1.4). Catalysed by fructokinase: MCBMB27_01731.

The pathway described above: Biosynthesis of nucleotide sugars - Methylobacterium phyllosphaerae
KEGG pathway mphy01250
Class: Pathway map

## Modules complete in this genome
- UDP-Glc biosynthesis, Glc => UDP-Glc (M00549)
- dTDP-L-Rha biosynthesis, Glc-1P => dTDP-L-Rha (M00793)
- UDP-GlcNAc biosynthesis, prokaryotes, Fru-6P => UDP-GlcNAc (M00909)
- UDP-MurNAc biosynthesis, Fru-6P => UDP-MurNAc (M00995)
- GDP-L-Fuc biosynthesis, GDP-Man => GDP-L-Fuc (M01016)
- UDP-GlcA/GalA biosynthesis, UDP-Glc => UDP-GlcA => UDP-GalA (M00999)
- GDP-Man biosynthesis, Fru-6P => GDP-Man (M01000)
- GDP-D-Rha biosynthesis, GDP-Man => GDP-D-Rha (M01018)
